AGORA2 Helicobacter pylori GAM96Ai: Respiration
Organism: Helicobacter pylori GAM96Ai
6 reactions and 6 genes.
Reactions are grouped by the subsystem they have in other AGORA2 strains.

- ADP [cytoplasm] + 4 H+ [periplasm] + phosphate [cytoplasm] -> ATP [cytoplasm] + H2O [cytoplasm] + 3 H+ [cytoplasm]. ATP synthase (four protons for one ATP), periplasmatic, no gene assigned.
- 2 Ferrocytochrome C + 2 H+ + 0.5 O2 -> 2 Ferricytochrome c + H2O in the cytoplasm. cytochrome-c oxidase (2 protons) (EC 1.9.3.1), encoded by HMPREF1430_RS07415 or HMPREF1430_RS07420 or HMPREF1430_RS07425 or HMPREF1430_RS07430.
- 4 H+ [cytoplasm] + Menaquinol 8 [cytoplasm] + 0.5 O2 [cytoplasm] -> H2O [cytoplasm] + 4 H+ [periplasm] + Menaquinone 8 [cytoplasm]. Cytochrome oxidase, proton pump (Menaquinol), periplasmatic, no gene assigned.
- 2 Fe2+ + H+ + NAD+ <-> 2 Fe3+ + NADH in the cytoplasm. Fe2 NAD oxidoreductase, encoded by HMPREF1430_RS04255.
- H+ + NADH + Riboflavin -> NAD+ + Reduced riboflavin in the cytoplasm. flavin reductase (NAD) (EC 1.5.1.36, 1.5.1.41), encoded by HMPREF1430_RS00505.
- 4.5 H+ [cytoplasm] + NADH [cytoplasm] + Ubiquinone-8 [cytoplasm] -> 3.5 H+ [periplasm] + NAD+ [cytoplasm] + Ubiquinol-8 [cytoplasm]. NADH dehydrogenase (ubiquinone-8 & 3.5 protons), periplasmatic, no gene assigned.